Path2Models BMID000000141052: Sphingolipid metabolism
Organism: Escherichia coli (strain ATCC 55124 / KO11)
3 reactions and 2 genes.
The model assigns no subsystems; reactions are grouped by the KEGG pathway of their KEGG reaction, so a group may be only a fragment of its pathway. Arrows are two-way because the pipeline did not curate directions.

reaction | equation | compartment | EC | gene rule | PMID
Digalactosylceramide galactohydrolase | H2O + lactosyl-N-acylsphingosine <=> D-galactosyl-N-acylsphingosine + D-galactopyranose | intracellular | 3.2.1.22 | EKO11_4200 | -
R06099 | H2O + lactosyl-N-acylsphingosine <=> beta-D-glucosyl-(1<->1)-ceramide + D-galactopyranose | intracellular | 3.2.1.23 | EKO11_3498 | -
UDP-galactose:beta-D-glucosyl-(1<->1)-ceramide beta-1,4-galactosyltransferase | H(+) + UDP + lactosyl-N-acylsphingosine <=> beta-D-glucosyl-(1<->1)-ceramide + UDP-alpha-D-galactose | intracellular | 2.4.1.274, 2.4.1.275 | EKO11_3498 | -

Genes: EKO11_4200, EKO11_3498